One subsystem of Path2Models BMID000000142325, a genome-scale metabolic model of Listeria monocytogenes serotype 4a (strain M7): 13 reactions and 10 genes.
The model assigns no subsystems; reactions are grouped by the KEGG pathway of their KEGG reaction, so a group may be only a fragment of its pathway. Arrows are two-way because the pipeline did not curate directions.

1. UDP-N-acetylmuramoyl-L-alanyl-D-glutamyl-meso-2,6-diaminoheptanedioate:D-alanyl-D-alanine ligase(ADP-forming), EC 6.3.2.10, 6.3.2.15
   H(+) + UDP-N-acetylmuramoyl-L-alanyl-D-glutamyl-6-carboxy-L-lysyl-D-alanyl-D-alanine + ADP + phosphate ⇌ UDP-N-acetylmuramoyl-L-alanyl-D-gamma-glutamyl-meso-2,6-diaminoheptanedioate(4-) + ATP + D-alanyl-D-alanine  (intracellular)
   Genes: LMM7_0887

2. D-alanine:D-alanine ligase (ADP-forming), EC 6.3.2.4
   H(+) + D-alanyl-D-alanine + ADP + phosphate ⇌ 2 D-alanine zwitterion + ATP  (intracellular)
   Genes: LMM7_0886

3. UDP-N-acetylmuramoyl-L-alanyl-D-glutamyl-L-lysine:alanyl-D-alanine ligase (ADP-forming), EC 6.3.2.10
   H(+) + ADP + UDP-N-acetyl-alpha-D-muramoyl-L-alanyl-gamma-D-glutamyl-L-lysyl-D-alanyl-D-alanine + phosphate ⇌ ATP + D-alanyl-D-alanine + UDP-N-acetylmuramoyl-L-alanyl-D-gamma-glutamyl-L-lysine(3-)  (intracellular)
   Genes: LMM7_0887

4. UDP-N-acetylmuramoyl-L-alanyl-D-glutamate:(L)-meso-2,6-diaminoheptanedioate gamma-ligase (ADP-forming), EC 6.3.2.13
   H(+) + UDP-N-acetylmuramoyl-L-alanyl-D-gamma-glutamyl-meso-2,6-diaminoheptanedioate(4-) + ADP + phosphate ⇌ ATP + meso-2,6-diaminopimelic acid dizwitterion + UDP-N-acetylmuramoyl-L-alanyl-D-glutamate(4-)  (intracellular)
   Genes: LMM7_2125

5. UDP-N-acetylmuramoyl-L-alanine:D-glutamate ligase(ADP-forming), EC 6.3.2.9
   H(+) + ADP + phosphate + UDP-N-acetylmuramoyl-L-alanyl-D-glutamate(4-) ⇌ UDP-N-acetylmuramoyl-L-alaninate(3-) + ATP + D-glutamate  (intracellular)
   Genes: LMM7_2122

6. UDP-N-acetylmuramate:L-alanine ligase (ADP-forming), EC 6.3.2.8
   H(+) + UDP-N-acetylmuramoyl-L-alaninate(3-) + ADP + phosphate ⇌ ATP + L-alanine zwitterion + UDP-N-acetyl-alpha-D-muramate  (intracellular)
   Genes: LMM7_1697

7. UDP-N-acetylmuramate:NADP+ oxidoreductase, EC 1.1.1.158
   H(+) + NADH(2-) + UDP-N-acetyl-3-O-(1-carboxylatovinyl)-alpha-D-glucosamine ⇌ UDP-N-acetyl-alpha-D-muramate + NAD(+)  (intracellular)
   Genes: LMM7_1507

8. UDP-N-acetylmuramate:NADP+ oxidoreductase, EC 1.1.1.158
   H(+) + UDP-N-acetyl-3-O-(1-carboxylatovinyl)-alpha-D-glucosamine + NADPH ⇌ NADP(+) + UDP-N-acetyl-alpha-D-muramate  (intracellular)
   Genes: LMM7_1507

9. UDP-N-acetyl-D-glucosamine:N-acetyl-alpha-D-muramyl(oyl-L-Ala-gamma-D-Glu-L-Lys-D-Ala-D-Ala)-diphosphoundecaprenol 4-beta-N-acetylglucosaminlytransferase, EC 2.4.1.227
   H(+) + undecaprenyldiphosphonato-N-acetyl-(N-acetylglucosaminyl)muramoyl-L-alanyl-gamma-D-glutamyl-L-lysyl-D-alanyl-D-alanine + UDP ⇌ undecaprenyldiphosphonato-N-acetylmuramoyl-L-alanyl-D-gamma-glutamyl-L-lysyl-D-alanyl-D-alanine + UDP-N-acetyl-alpha-D-glucosamine(2-)  (intracellular)
   Genes: LMM7_2121

10. UDPMurAc(oyl-L-Ala-D-gamma-Glu-L-Lys-D-Ala-D-Ala):undecaprenyl-phosphate phospho-N-acetylmuramoyl-pentapeptide-transferase, EC 2.7.8.13
   undecaprenyldiphosphonato-N-acetylmuramoyl-L-alanyl-D-gamma-glutamyl-L-lysyl-D-alanyl-D-alanine + UMP(2-) ⇌ UDP-N-acetyl-alpha-D-muramoyl-L-alanyl-gamma-D-glutamyl-L-lysyl-D-alanyl-D-alanine + ditrans,octacis-undecaprenyl phosphate  (intracellular)
   Genes: LMM7_2124

11. UDP-N-acetylmuramoyl-L-alanyl-gamma-D-glutamyl-meso-2,6-diaminopimeloyl-D-alanyl-D-alanine:undecaprenyl-phosphate phospho-N-acetylmuramoyl-pentapeptide-transferase, EC 2.7.8.13
   UDP-N-acetylmuramoyl-L-alanyl-D-glutamyl-6-carboxy-L-lysyl-D-alanyl-D-alanine + ditrans,octacis-undecaprenyl phosphate ⇌ N-acetylmuramoyl-L-alanyl-D-glutamyl-meso-2,6-diaminopimelyl-D-alanyl-D-alanine-diphosphoundecaprenol + UMP(2-)  (intracellular)
   Genes: LMM7_2124

12. UDP-N-acetyl-D-glucosamine:undecaprenyl-diphospho-N-acetylmuramoyl-L-alanyl-gamma-D-glutamyl-meso-2,6-diaminopimeloyl-D-alanyl-D-alanine 4-beta-N-acetylglucosaminlytransferase, EC 2.4.1.227
   H(+) + N-acetylmuramoyl-L-alanyl-D-glutamyl-meso-2,6-diaminopimelyl-D-alanyl-D-alanine-diphosphoundecaprenyl-N-acetylglucosamine + UDP ⇌ N-acetylmuramoyl-L-alanyl-D-glutamyl-meso-2,6-diaminopimelyl-D-alanyl-D-alanine-diphosphoundecaprenol + UDP-N-acetyl-alpha-D-glucosamine(2-)  (intracellular)
   Genes: LMM7_2121

13. Phosphoenolpyruvate:UDP-N-acetyl-D-glucosamine 1-carboxyvinyl-transferase, EC 2.5.1.7
   UDP-N-acetyl-alpha-D-glucosamine(2-) + phosphoenolpyruvate ⇌ UDP-N-acetyl-3-O-(1-carboxylatovinyl)-alpha-D-glucosamine + phosphate  (intracellular)
   Genes: LMM7_2568 or LMM7_2594

Subsystem: Peptidoglycan biosynthesis